One subsystem of AGORA 1.03 Enterobacteriaceae bacterium 9_2_54FAA, a genome-scale metabolic model of Enterobacteriaceae bacterium 9_2_54FAA: 7 reactions and 9 genes.

1. (S)-3-Hydroxybutanoyl-coa[c] 3-epimerase
   (S)-3-hydroxybutanoyl-CoA(4-) ⇌ (R)-3-hydroxybutanoyl-CoA(4-)  (cytosol)
   Genes: 469613.3.peg.1047 or 469613.3.peg.4235

2. Acetyl-CoA:acetoacetyl-CoA transferase, reversible
   Acetoacetyl-CoA + acetate ⇌ acetoacetate + Acetyl-CoA  (cytosol)
   Genes: 469613.3.peg.3522 and 469613.3.peg.3523

3. Acetyl-CoA:butyrate-CoA transferase, reversible
   acetate + Butanoyl-CoA ⇌ Acetyl-CoA + butyrate  (cytosol)
   Genes: 469613.3.peg.3522 and 469613.3.peg.3523

4. acetolactate decarboxylase, EC 4.1.1.5
   (S)-2-Acetolactate + H+ → (R)-Acetoin + CO2  (cytosol)
   Genes: 469613.3.peg.3153

5. acyl-CoA dehydrogenase (butanoyl-CoA), EC 1.3.1.44, 1.3.1.9, 1.3.99.2
   crotonoyl-CoA(4-) + H+ + NADH ⇌ Butanoyl-CoA + NAD+  (cytosol)
   Genes: 469613.3.peg.1512

6. succinate-semialdehyde dehydrogenase (NAD), reversible
   H2O + NAD+ + Succinic semialdehyde ⇌ 2 H+ + NADH + Succinate  (cytosol)
   Genes: 469613.3.peg.274

7. succinate-semialdehyde dehydrogenase (NADP), reversible
   H2O + NADP+ + Succinic semialdehyde ⇌ 2 H+ + NADPH + Succinate  (cytosol)
   Genes: 469613.3.peg.1746 or 469613.3.peg.274 or 469613.3.peg.3403

Subsystem: Butanoate metabolism